# Nucleotide excision repair - Streptococcus pyogenes NZ131 (serotype M49)
KEGG pathway soz03420
Organism: Streptococcus pyogenes NZ131 (serotype M49) (Prokaryotes > Bacteria > Bacilli > Streptococcus)
Derived from the reference map by orthology, which does not show that the pathway is active here.
Class: Genetic Information Processing > Replication and repair

Genes
* trcF (Spy49_0006): Transcription-repair coupling factor [K03723; EC 5.6.2.4]
* uvrA (Spy49_1423c): UvrABC system protein A [K03701]
* uvrB (Spy49_1039c): Excinuclease ABC (Subunit B), helicase subunit of the DNA excision repair complex [K03702]
* uvrC (Spy49_0842): Putative excinuclease ABC [K03703]
* pcrA (Spy49_1007c): Putative ATP-dependent DNA helicase [K03657; EC 5.6.2.4]
* polA (Spy49_0163): DNA polymerase I [K02335; EC 2.7.7.7]
* lig (Spy49_0580): DNA ligase [K01972; EC 6.5.1.2]
